AGORA2 Blautia torques ERR1022357: Pentose phosphate pathway
Organism: Blautia torques ERR1022357
13 reactions and 16 genes.

1. 2-dehydro-3-deoxy-D-gluconate-6-phosphate, EC 4.1.2.14
   2-Dehydro-3-deoxy-D-gluconate 6-phosphate <-> Glyceraldehyde 3-phosphate + Pyruvate  (cytosol)
   Genes: ERR1022357.contigs.RAST.CDS.2177 and ERR1022357.contigs.RAST.CDS.2177
   MetaNetX MNXR55318

2. 2-Deoxy-D-ribose-5-phosphate acetaldehyde-lyase, EC 4.1.2.4
   2-deoxy-D-ribose 5-phosphate(2-) <-> Acetaldehyde + Glyceraldehyde 3-phosphate  (cytosol)
   Genes: ERR1022357.contigs.RAST.CDS.348 or ERR1022357.contigs.RAST.CDS.1392
   MetaNetX MNXR50871

3. Transketolase, EC 2.2.1.1
   alpha-D-Ribose 5-phosphate + D-xylulose 5-phosphate(2-) <-> Glyceraldehyde 3-phosphate + Sedoheptulose 7-phosphate  (cytosol)
   Genes: ERR1022357.contigs.RAST.CDS.1566 or ERR1022357.contigs.RAST.CDS.1565
   MetaNetX MNXR104868

4. Transketolase, EC 2.2.1.1
   D-Erythrose 4-phosphate + D-xylulose 5-phosphate(2-) <-> D-Fructose 6-phosphate + Glyceraldehyde 3-phosphate  (cytosol)
   Genes: ERR1022357.contigs.RAST.CDS.1566 or ERR1022357.contigs.RAST.CDS.1565
   KEGG R01830; MetaNetX MNXR104869

5. ATPSedoheptulose 7-phosphate 1-phosphotransferase, EC 2.7.1.11
   ATP + Sedoheptulose 7-phosphate -> ADP + proton + Sedoheptulose 1,7-bisphosphate  (cytosol)
   Genes: ERR1022357.contigs.RAST.CDS.1473 or ERR1022357.contigs.RAST.CDS.2046 or ERR1022357.contigs.RAST.CDS.1561 or ERR1022357.contigs.RAST.CDS.983
   MetaNetX MNXR4174

6. Sedoheptulose 1,7-bisphosphate D-glyceraldehyde-3-phosphate-lyase, EC 4.1.2.13
   Sedoheptulose 1,7-bisphosphate <-> Dihydroxyacetone phosphate + D-Erythrose 4-phosphate  (cytosol)
   Genes: ERR1022357.contigs.RAST.CDS.360
   MetaNetX MNXR2186

7. Phosphopentomutase, EC 5.4.2.-, 5.4.2.2, 5.4.2.7
   alpha-D-Ribose 1-phosphate <-> alpha-D-Ribose 5-phosphate  (cytosol)
   Genes: ERR1022357.contigs.RAST.CDS.1389
   MetaNetX MNXR103115

8. Phosphoribosylpyrophosphate Synthetase, EC 2.7.6.1
   ATP + alpha-D-Ribose 5-phosphate <-> AMP + proton + 5-Phospho-alpha-D-ribose 1-diphosphate  (cytosol)
   Genes: ERR1022357.contigs.RAST.CDS.2376 or ERR1022357.contigs.RAST.CDS.1500
   MetaNetX MNXR103215

9. Ribose-5-Phosphate Isomerase, EC 5.3.1.6
   alpha-D-Ribose 5-phosphate <-> D-ribulose 5-phosphate(2-)  (cytosol)
   Genes: ERR1022357.contigs.RAST.CDS.1964
   MetaNetX MNXR104084

10. Ribulose 5-Phosphate 3-Epimerase, EC 5.1.3.1
   D-ribulose 5-phosphate(2-) <-> D-xylulose 5-phosphate(2-)  (cytosol)
   Genes: ERR1022357.contigs.RAST.CDS.2781 or ERR1022357.contigs.RAST.CDS.1943
   KEGG R01529; MetaNetX MNXR104083

11. L-ribulokinase (L-ribulose), EC 2.7.1.16
   ATP + L-Ribulose -> ADP + proton + L-Ribulose 5-phosphate  (cytosol)
   MetaNetX MNXR5448

12. Xylulokinase, EC 2.7.1.17
   ATP + D-xylulose -> ADP + proton + D-xylulose 5-phosphate(2-)  (cytosol)
   KEGG R01639; MetaNetX MNXR105255

13. 2-Deoxy-D-Ribose 1-Phosphate 1, 5-Phosphomutase Ec:5.4.2.7
   2-Deoxy-D-ribose 1-phosphate <-> 2-deoxy-D-ribose 5-phosphate(2-)  (cytosol)
   Genes: ERR1022357.contigs.RAST.CDS.1389
   MetaNetX MNXR4396